Path2Models BMID000000142180: Primary bile acid biosynthesis
Organism: Lactobacillus casei W56
2 reactions and 1 gene.
The model assigns no subsystems; reactions are grouped by the KEGG pathway of their KEGG reaction, so a group may be only a fragment of its pathway. Arrows are two-way because the pipeline did not curate directions.

reaction | equation | compartment | EC | gene rule | PMID
MNXR5927_i: Glycocholate amidohydrolase | glycocholate + H2O <-> glycine + cholate | intracellular | 3.5.1.24 | BN194_04910 | -
MNXR35763_i: Taurocholate amidohydrolase | H2O + Taurocholate <-> taurine + cholate | intracellular | 3.5.1.24 | BN194_04910 | -